A KEGG organism pathway
Organism: Rhizobium sp. S41 (Prokaryotes > Bacteria > Alphaproteobacteria > Rhizobium)
Projected from a reference pathway through KEGG orthologs, so not all of it need apply to this organism.

Reaction sequence 1
1) Glycerone phosphate <=> D-Glyceraldehyde 3-phosphate. D-Glyceraldehyde 3-phosphate <=> Glycerone phosphate (R01015, EC 5.3.1.1). Catalysed by triosephosphate isomerase (TIM): BA939_02760.
2) D-Glyceraldehyde 3-phosphate <=> 3-Phospho-D-glyceroyl phosphate. D-Glyceraldehyde 3-phosphate + Orthophosphate + NAD+ <=> 3-Phospho-D-glyceroyl phosphate + NADH + H+ (R01061, EC 1.2.1.12). Catalysed by glyceraldehyde 3-phosphate dehydrogenase (phosphorylating): BA939_23335.
3) 3-Phospho-D-glyceroyl phosphate <=> 3-Phospho-D-glycerate. ATP + 3-Phospho-D-glycerate <=> ADP + 3-Phospho-D-glyceroyl phosphate (R01512, EC 2.7.2.3). Catalysed by phosphoglycerate kinase: BA939_23325.
4) 3-Phospho-D-glycerate <=> 2-Phospho-D-glycerate. 2-Phospho-D-glycerate <=> 3-Phospho-D-glycerate (R01518, EC 5.4.2.11, 5.4.2.12). Catalysed by 2,3-bisphosphoglycerate-independent phosphoglycerate mutase: BA939_24675; 2,3-bisphosphoglycerate-dependent phosphoglycerate mutase: BA939_06135.
5) 2-Phospho-D-glycerate <=> Phosphoenolpyruvate. 2-Phospho-D-glycerate <=> Phosphoenolpyruvate + H2O (R00658, EC 4.2.1.11). Catalysed by enolase 1/2/3: BA939_01745.
6) Phosphoenolpyruvate => Pyruvate. ATP + Pyruvate <=> ADP + Phosphoenolpyruvate (R00200, EC 2.7.1.40). Catalysed by pyruvate kinase: BA939_23205.

Reaction sequence 2
1) Pyruvate + Thiamin diphosphate => 2-(alpha-Hydroxyethyl)thiamine diphosphate. Pyruvate + Thiamin diphosphate <=> 2-(alpha-Hydroxyethyl)thiamine diphosphate + CO2 (R00014, EC 1.2.4.1). Catalysed by pyruvate dehydrogenase E1 component subunit alpha: BA939_01755; pyruvate dehydrogenase E1 component subunit beta: BA939_01760.
2) 2-(alpha-Hydroxyethyl)thiamine diphosphate + Enzyme N6-(lipoyl)lysine <=> [Dihydrolipoyllysine-residue acetyltransferase] S-acetyldihydrolipoyllysine + Thiamin diphosphate (R03270, EC 1.2.4.1). Catalysed by pyruvate dehydrogenase E1 component subunit alpha: BA939_01755; pyruvate dehydrogenase E1 component subunit beta: BA939_01760.
3) [Dihydrolipoyllysine-residue acetyltransferase] S-acetyldihydrolipoyllysine <=> Acetyl-CoA + Enzyme N6-(dihydrolipoyl)lysine. Acetyl-CoA + Enzyme N6-(dihydrolipoyl)lysine <=> CoA + [Dihydrolipoyllysine-residue acetyltransferase] S-acetyldihydrolipoyllysine (R02569, EC 2.3.1.12). Catalysed by pyruvate dehydrogenase E2 component (dihydrolipoyllysine-residue acetyltransferase): BA939_01765.
  Alternative to steps 1-3: Pyruvate => Acetyl-CoA. Pyruvate + CoA + NAD+ <=> Acetyl-CoA + CO2 + NADH + H+ (R00209, EC 1.2.1.104). Catalysed by pyruvate dehydrogenase E1 component subunit alpha: BA939_01755; pyruvate dehydrogenase E1 component subunit beta: BA939_01760; dihydrolipoyl dehydrogenase: BA939_01775, BA939_07755; pyruvate dehydrogenase E2 component (dihydrolipoyllysine-residue acetyltransferase): BA939_01765.
4) Enzyme N6-(dihydrolipoyl)lysine <=> Enzyme N6-(lipoyl)lysine. Enzyme N6-(dihydrolipoyl)lysine + NAD+ <=> Enzyme N6-(lipoyl)lysine + NADH + H+ (R07618, EC 1.8.1.4). Catalysed by dihydrolipoyl dehydrogenase: BA939_01775, BA939_07755.

Reaction sequence 3 (genes listed for only part of it)
1) alpha-D-Glucose => alpha-D-Glucose 6-phosphate. ATP + alpha-D-Glucose <=> ADP + alpha-D-Glucose 6-phosphate (R01786, EC 2.7.1.2). Catalysed by glucokinase: BA939_09645.
2) alpha-D-Glucose 6-phosphate <=> D-Fructose 6-phosphate (R13199, EC 5.3.1.9). Catalysed by glucose-6-phosphate isomerase: BA939_10695.
3) D-Fructose 6-phosphate => D-Fructose 1,6-bisphosphate. Reaction R00756 or R05805. No gene is listed for this step.
4) D-Fructose 1,6-bisphosphate <=> Glycerone phosphate + D-Glyceraldehyde 3-phosphate (R01068, EC 4.1.2.13). Catalysed by fructose-bisphosphate aldolase, class I: BA939_23320.
5) Glycerone phosphate <=> D-Glyceraldehyde 3-phosphate. Reaction R01015 (BA939_02760), as in step 1 of reaction sequence 1.
6) D-Glyceraldehyde 3-phosphate <=> 3-Phospho-D-glyceroyl phosphate. Reaction R01061 (BA939_23335), as in step 2 of reaction sequence 1.
7) 3-Phospho-D-glyceroyl phosphate <=> 3-Phospho-D-glycerate. Reaction R01512 (BA939_23325), as in step 3 of reaction sequence 1.
8) 3-Phospho-D-glycerate <=> 2-Phospho-D-glycerate. Reaction R01518 (BA939_24675, BA939_06135), as in step 4 of reaction sequence 1.
9) 2-Phospho-D-glycerate <=> Phosphoenolpyruvate. Reaction R00658 (BA939_01745), as in step 5 of reaction sequence 1.
10) Phosphoenolpyruvate => Pyruvate. Reaction R00200 (BA939_23205), as in step 6 of reaction sequence 1.

Further reactions
  Oxaloacetate => Phosphoenolpyruvate. ATP + Oxaloacetate <=> ADP + Phosphoenolpyruvate + CO2 (R00341, EC 4.1.1.49). Catalysed by phosphoenolpyruvate carboxykinase (ATP): BA939_08915.
  alpha-D-Glucose <=> beta-D-Glucose (R01602, EC 5.1.3.3). Catalysed by aldose 1-epimerase: BA939_08180, BA939_17250, BA939_20685.
  beta-D-Glucose => beta-D-Glucose 6-phosphate. ATP + beta-D-Glucose <=> ADP + beta-D-Glucose 6-phosphate (R01600, EC 2.7.1.2). Catalysed by glucokinase: BA939_09645.
  alpha-D-Glucose 6-phosphate <=> beta-D-Glucose 6-phosphate (R02739, EC 5.3.1.9). Catalysed by glucose-6-phosphate isomerase: BA939_10695.
  alpha-D-Glucose 6-phosphate <=> beta-D-Fructose 6-phosphate (R02740, EC 5.3.1.9). Catalysed by glucose-6-phosphate isomerase: BA939_10695.
  D-Fructose 6-phosphate <=> D-Fructose 1,6-bisphosphate. Diphosphate + D-Fructose 6-phosphate <=> Orthophosphate + D-Fructose 1,6-bisphosphate (R00764, EC 2.7.1.90). Catalysed by diphosphate-dependent phosphofructokinase: BA939_05040.
  Pyruvate <=> Phosphoenolpyruvate. ATP + Pyruvate + Orthophosphate <=> AMP + Phosphoenolpyruvate + Diphosphate (R00206, EC 2.7.9.1). Catalysed by pyruvate, orthophosphate dikinase: BA939_12945.
  Acetate => Acetyl-CoA. ATP + Acetate + CoA <=> AMP + Diphosphate + Acetyl-CoA (R00235, EC 6.2.1.1). Catalysed by acetyl-CoA synthetase: BA939_08300.
  Acetaldehyde <=> Acetate. Acetaldehyde + NAD+ + H2O <=> Acetate + NADH + H+ (R00710, EC 1.2.1.3). Catalysed by aldehyde dehydrogenase (NAD+): BA939_16815, BA939_19060; alcohol / (R,R)-butanediol / aldehyde dehydrogenase: BA939_14880.
  Acetaldehyde <=> Acetate. Acetaldehyde + NADP+ + H2O <=> Acetate + NADPH + H+ (R00711, EC 1.2.1.-). Catalysed by aldehyde dehydrogenase: BA939_05535.
  Ethanol <=> Acetaldehyde. Ethanol + NADP+ <=> Acetaldehyde + NADPH + H+ (R00746, EC 1.1.1.2). Catalysed by alcohol dehydrogenase (NADP+): BA939_02480, BA939_04635.
  Ethanol <=> Acetaldehyde. Ethanol + NAD+ <=> Acetaldehyde + NADH + H+ (R00754, EC 1.1.1.1). Catalysed by S-(hydroxymethyl)glutathione dehydrogenase / alcohol dehydrogenase: BA939_02975; alcohol dehydrogenase, propanol-preferring: BA939_05195, BA939_12060; alcohol / (R,R)-butanediol / aldehyde dehydrogenase: BA939_14880.
  D-Glucose 1-phosphate <=> alpha-D-Glucose 6-phosphate (R00959, EC 5.4.2.2). Catalysed by phosphoglucomutase: BA939_20725.

This pathway is Glycolysis / Gluconeogenesis - Rhizobium sp. S41.
KEGG pathway rhv00010
Class: Metabolism > Carbohydrate metabolism

Glycolysis is the process of converting glucose into pyruvate and generating small amounts of ATP (energy) and NADH (reducing power). It is a central pathway that produces important precursor metabolites: six-carbon compounds of glucose-6P and fructose-6P and three-carbon compounds of glycerone-P, glyceraldehyde-3P, glycerate-3P, phosphoenolpyruvate, and pyruvate. Acetyl-CoA, another important precursor metabolite, is produced by oxidative decarboxylation of pyruvate. When the enzyme genes of this pathway are examined in completely sequenced genomes, the reaction steps of three-carbon compounds from glycerone-P to pyruvate form a conserved core module, which is found in almost all organisms and which sometimes contains operon structures in bacterial genomes. Gluconeogenesis is a synthesis pathway of glucose from noncarbohydrate precursors. It is essentially a reversal of glycolysis with minor variations of alternative paths.

Modules complete in this genome
  Glycolysis, core module involving three-carbon compounds (M00002)
  Pyruvate oxidation, pyruvate => acetyl-CoA (M00307)
